Selenoamino acid metabolism in Streptococcus pneumoniae D39
Subsystem of Streptococcus pneumoniae D39 Genome-Scale Metabolic Model (khoa-yelo/StrPne), a genome-scale metabolic model of Streptococcus pneumoniae D39. It holds 3 reactions and 3 genes.
The model file names no subsystems; reactions are grouped by the subsystem or pathway that their identifiers have in BiGG, VMH, KEGG or MetaCyc, so a group may be only a fragment of its pathway.

1. O-Succinyl-L-homoserine succinate-lyase (adding cysteine) (SUCHMSSELCYSL), EC 2.5.1.48
   Selenocysteine + O-Succinyl-L-homoserine -> Selenocystathionine + Succinate  (cytosol)
   Genes: SPD_1353

2. Selenocystathionine L-homocysteine-lyase (deaminating), cytosol (SELCYSTL), EC 4.4.1.8
   Selenocystathionine + H2O -> Selenohomocysteine + Ammonium + Pyruvate + H+  (cytosol)
   Genes: SPD_1352

3. Selenocysteine reductase (SELCYSLY2), EC 4.4.1.16
   Pyridoxine 5'-phosphate + Selenocysteine + H+ -> Selenide + Pyridoxal 5'-phosphate + L-Alanine  (cytosol)
   Genes: SPD_0764

Genes: SPD_1352, SPD_1353, SPD_0764